Reactions with no subsystem in an organism or community that the file does not name (part 2 of 2)
Subsystem of Seed170187_1_SEED_model (streppneumo/isp), a genome-scale metabolic model of an organism or community that the file does not name. It holds 275 reactions and 185 genes.

- H+ + 7-methyl-3-oxo-octanoyl-ACP + NADPH <-> NADP + 7-methyl-3-hydroxy-octanoyl-ACP in the cytosol. 7-methyl-3-oxo-octanoyl-ACP:NADP+ oxidoreductase (EC 1.1.1.0), encoded by 0000000.0.peg.391.
- 7-methyl-3-hydroxy-octanoyl-ACP <-> 7-methyl-trans-oct-2-enoyl-ACP + H2O in the cytosol. 7-methyl-3-hydroxy-octanoyl-ACP hydro-lyase (EC 4.2.1.0), encoded by 0000000.0.peg.394.
- 7-methyl-trans-oct-2-enoyl-ACP + H+ + NADPH -> NADP + 7-methyl-octanoyl-ACP in the cytosol. 7-methyl-trans-oct-2-enoyl-ACP:NADP+ oxidoreductase (A-specific) (EC 1.3.1.0), encoded by 0000000.0.peg.0.
- H+ + Malonyl-acyl-carrierprotein- + 7-methyl-octanoyl-ACP -> 9-methyl-3-oxo-decanoyl-ACP + ACP + CO2 in the cytosol. 7-methyl-octanoyl-ACP:malonyl-[acyl-carrier-protein] C-acyltransferase (decarboxylating) (EC 2.3.1.0), encoded by 0000000.0.peg.387 and 0000000.0.peg.392.
- 9-methyl-3-oxo-decanoyl-ACP + H+ + NADPH <-> NADP + 9-methyl-3-hydroxy-decanoyl-ACP in the cytosol. 9-methyl-3-oxo-decanoyl-ACP:NADP+ oxidoreductase (EC 1.1.1.0), encoded by 0000000.0.peg.391.
- 9-methyl-3-hydroxy-decanoyl-ACP <-> H2O + 9-methyl-trans-dec-2-enoyl-ACP in the cytosol. 9-methyl-3-hydroxy-decanoyl-ACP hydro-lyase (EC 4.2.1.0), encoded by 0000000.0.peg.394.
- H+ + 9-methyl-trans-dec-2-enoyl-ACP + NADPH -> 9-methyl-decanoyl-ACP + NADP in the cytosol. 9-methyl-trans-dec-2-enoyl-ACP:NADP+ oxidoreductase (A-specific) (EC 1.3.1.0), encoded by 0000000.0.peg.0.
- 9-methyl-decanoyl-ACP + H+ + Malonyl-acyl-carrierprotein- -> ACP + CO2 + 11-methyl-3-oxo-dodecanoyl-ACP in the cytosol. 9-methyl-decanoyl-ACP:malonyl-[acyl-carrier-protein] C-acyltransferase (decarboxylating) (EC 2.3.1.0), encoded by 0000000.0.peg.387 and 0000000.0.peg.392.
- H+ + 11-methyl-3-oxo-dodecanoyl-ACP + NADPH <-> 11-methyl-3-hydroxy-dodecanoyl-ACP + NADP in the cytosol. 11-methyl-3-oxo-dodecanoyl-ACP:NADP+ oxidoreductase (EC 1.1.1.0), encoded by 0000000.0.peg.391.
- 11-methyl-3-hydroxy-dodecanoyl-ACP <-> H2O + 11-methyl-trans-dodec-2-enoyl-ACP in the cytosol. 11-methyl-3-hydroxy-dodecanoyl-ACP hydro-lyase (EC 4.2.1.0), encoded by 0000000.0.peg.394.
- H+ + 11-methyl-trans-dodec-2-enoyl-ACP + NADPH -> NADP + 11-methyl-dodecanoyl-ACP in the cytosol. 11-methyl-trans-dodec-2-enoyl-ACP:NADP+ oxidoreductase (A-specific) (EC 1.3.1.0), encoded by 0000000.0.peg.0.
- H+ + Malonyl-acyl-carrierprotein- + 11-methyl-dodecanoyl-ACP -> 13-methyl-3-oxo-tetra-decanoyl-ACP + ACP + CO2 in the cytosol. 11-methyl-dodecanoyl-ACP:malonyl-[acyl-carrier-protein] C-acyltransferase (decarboxylating) (EC 2.3.1.0), encoded by 0000000.0.peg.387 and 0000000.0.peg.392.
- 13-methyl-3-oxo-tetra-decanoyl-ACP + H+ + NADPH <-> NADP + 13-methyl-3-hydroxy-tetra-decanoyl-ACP in the cytosol. 13-methyl-3-oxo-tetra-decanoyl-ACP:NADP+ oxidoreductase (EC 1.1.1.0), encoded by 0000000.0.peg.391.
- 13-methyl-3-hydroxy-tetra-decanoyl-ACP <-> H2O + 13-methyl-trans-tetra-dec-2-enoyl-ACP in the cytosol. 13-methyl-3-hydroxy-tetra-decanoyl-ACP hydro-lyase (EC 4.2.1.0), encoded by 0000000.0.peg.394.
- H+ + 13-methyl-trans-tetra-dec-2-enoyl-ACP + NADPH -> 13-methyl-tetra-decanoyl-ACP + NADP in the cytosol. 13-methyl-trans-tetra-dec-2-enoyl-ACP:NADP+ oxidoreductase (A-specific) (EC 1.3.1.0), encoded by 0000000.0.peg.0.
- 13-methyl-tetra-decanoyl-ACP + H+ + Malonyl-acyl-carrierprotein- -> 15-methyl-3-oxo-hexa-decanoyl-ACP + ACP + CO2 in the cytosol. 13-methyl-tetra-decanoyl-ACP:malonyl-[acyl-carrier-protein] C-acyltransferase (decarboxylating) (EC 2.3.1.0), encoded by 0000000.0.peg.387 and 0000000.0.peg.392.
- 15-methyl-3-oxo-hexa-decanoyl-ACP + H+ + NADPH <-> NADP + 15-methyl-3-hydroxy-hexa-decanoyl-ACP in the cytosol. 15-methyl-3-oxo-hexa-decanoyl-ACP:NADP+ oxidoreductase (EC 1.1.1.0), encoded by 0000000.0.peg.391.
- 15-methyl-3-hydroxy-hexa-decanoyl-ACP <-> H2O + 15-methyl-trans-hexa-dec-2-enoyl-ACP in the cytosol. 15-methyl-3-hydroxy-hexa-decanoyl-ACP hydro-lyase (EC 4.2.1.0), encoded by 0000000.0.peg.394.
- H+ + 15-methyl-trans-hexa-dec-2-enoyl-ACP + NADPH -> NADP + 15-methyl-hexa-decanoyl-ACP in the cytosol. 15-methyl-trans-hexa-dec-2-enoyl-ACP:NADP+ oxidoreductase (A-specific) (EC 1.3.1.0), encoded by 0000000.0.peg.0.
- 1-hexadecanoyl-sn-glycerol 3-phosphate + Palmitoyl-ACP -> ACP + 1,2-dihexadecanoyl-sn-glycerol 3-phosphate in the cytosol. 1-hexadecanoyl-sn-glycerol 3-phosphate O-acyltransferase (n-C16:0) (EC 2.3.1.51), encoded by 0000000.0.peg.1511.
- 1,2-dihexadecanoyl-sn-glycerol 3-phosphate + CTP <-> PPi + CDP-1,2-dihexadecanoylglycerol in the cytosol. CDP-diacylglycerol synthetase (n-C16:0) (EC 2.7.7.41), encoded by 0000000.0.peg.247.
- ATP + 1,2-Diacyl-sn-glycerol dihexadecanoyl <-> 1,2-dihexadecanoyl-sn-glycerol 3-phosphate + ADP in the cytosol. diacylglycerol kinase (n-C16:0) (EC 2.7.1.107), encoded by 0000000.0.peg.896.
- Palmitoyl-CoA + 1-hexadecanoyl-sn-glycerol 3-phosphate -> 1,2-dihexadecanoyl-sn-glycerol 3-phosphate + CoA in the cytosol. palmitoyl-1-acylglycerol-3-phosphate O-acyltransferase (EC 2.3.1.51), encoded by 0000000.0.peg.1511.
- Glycerol-3-phosphate + Octadecenoyl-ACP -> ACP + 1-octadec-11-enoyl-sn-glycerol 3-phosphate in the cytosol. glycerol-3-phosphate acyltransferase (C18:1) (EC 2.3.1.15), encoded by 0000000.0.peg.34 and 0000000.0.peg.787.
- 1-octadec-11-enoyl-sn-glycerol 3-phosphate + Octadecenoyl-ACP -> ACP + 1,2-dioctadec-11-enoyl-sn-glycerol 3-phosphate in the cytosol. 1-octadec-7-enoyl-sn-glycerol 3-phosphate O-acyltransferase (n-C18:1) (EC 2.3.1.51), encoded by 0000000.0.peg.1511.
- ATP + 1,2-Diacyl-sn-glycerol dioctadec-11-enoyl <-> 1,2-dioctadec-11-enoyl-sn-glycerol 3-phosphate + ADP in the cytosol. diacylglycerol kinase (n-C18:1) (EC 2.7.1.107), encoded by 0000000.0.peg.896.
- 1,2-dioctadec-11-enoyl-sn-glycerol 3-phosphate + CTP <-> CDP-1,2-dioctadec-11-enoylglycerol + PPi in the cytosol. CDP-diacylglycerol synthetase (n-C18:1) (EC 2.7.7.41), encoded by 0000000.0.peg.247.
- CDP-1,2-dioctadec-11-enoylglycerol + Glycerol-3-phosphate <-> Phosphatidylglycerophosphate dioctadec-11-enoyl + CMP in the cytosol. Phosphatidylglycerol synthase (n-C18:1) (EC 2.7.8.5), encoded by 0000000.0.peg.2077.
- Phosphatidylglycerophosphate dioctadec-11-enoyl + H2O -> H+ + Phosphatidylglycerol dioctadec-11-enoyl + Phosphate in the cytosol. phosphatidylglycerol phosphate phosphatase (n-C18:1) (EC 3.1.3.27), encoded by 0000000.0.peg.1791.
- Glycerol-3-phosphate + CDP-1,2-ditetradec-7-enoylglycerol <-> Phosphatidylglycerophosphate ditetradec-7-enoyl + CMP in the cytosol. Phosphatidylglycerol synthase (n-C14:1) (EC 2.7.8.5), encoded by 0000000.0.peg.2077.
- Phosphatidylglycerophosphate ditetradec-7-enoyl + H2O -> H+ + Phosphate + Phosphatidylglycerol ditetradec-7-enoyl in the cytosol. phosphatidylglycerol phosphate phosphatase (n-C14:1) (EC 3.1.3.27), encoded by 0000000.0.peg.1791.
- Hexadecenoyl-ACP + Glycerol-3-phosphate -> ACP + 1-hexadec-9-enoyl-sn-glycerol 3-phosphate in the cytosol. glycerol-3-phosphate acyltransferase (C16:1) (EC 2.3.1.15), encoded by 0000000.0.peg.34 and 0000000.0.peg.787.
- Hexadecenoyl-ACP + 1-hexadec-9-enoyl-sn-glycerol 3-phosphate -> ACP + 1,2-dihexadec-9-enoyl-sn-glycerol 3-phosphate in the cytosol. 1-hexadec-7-enoyl-sn-glycerol 3-phosphate O-acyltransferase (n-C16:1) (EC 2.3.1.51), encoded by 0000000.0.peg.1511.
- ATP + 1,2-Diacyl-sn-glycerol dihexadec-9-enoyl <-> ADP + 1,2-dihexadec-9-enoyl-sn-glycerol 3-phosphate in the cytosol. diacylglycerol kinase (n-C16:1) (EC 2.7.1.107), encoded by 0000000.0.peg.896.
- 1,2-dihexadec-9-enoyl-sn-glycerol 3-phosphate + CTP <-> PPi + CDP-1,2-dihexadec-9-enoylglycerol in the cytosol. CDP-diacylglycerol synthetase (n-C16:1) (EC 2.7.7.41), encoded by 0000000.0.peg.247.
- Glycerol-3-phosphate + CDP-1,2-dihexadec-9-enoylglycerol <-> Phosphatidylglycerophosphate dihexadec-9-enoyl + CMP in the cytosol. Phosphatidylglycerol synthase (n-C16:1) (EC 2.7.8.5), encoded by 0000000.0.peg.2077.
- H2O + Phosphatidylglycerophosphate dihexadec-9-enoyl -> Phosphatidylglycerol dihexadec-9-enoyl + H+ + Phosphate in the cytosol. phosphatidylglycerol phosphate phosphatase (n-C16:1) (EC 3.1.3.27), encoded by 0000000.0.peg.1791.
- Glycerol-3-phosphate + CDP-1,2-didodecanoylglycerol <-> Phosphatidylglycerophosphate didodecanoyl + CMP in the cytosol. Phosphatidylglycerol synthase (n-C12:0) (EC 2.7.8.5), encoded by 0000000.0.peg.2077.
- H2O + Phosphatidylglycerophosphate didodecanoyl -> H+ + Phosphate + Phosphatidylglycerol didodecanoyl in the cytosol. phosphatidylglycerol phosphate phosphatase (n-C14:0) (EC 3.1.3.27), encoded by 0000000.0.peg.1791.
- Glycerol-3-phosphate + Myristoyl-ACP -> 1-tetradecanoyl-sn-glycerol 3-phosphate + ACP in the cytosol. glycerol-3-phosphate acyltransferase (C14:0) (EC 2.3.1.15), encoded by 0000000.0.peg.34 and 0000000.0.peg.787.
- Octadecanoyl-ACP + Glycerol-3-phosphate -> 1-octadecanoyl-sn-glycerol 3-phosphate + ACP in the cytosol. glycerol-3-phosphate acyltransferase (C18:0) (EC 2.3.1.15), encoded by 0000000.0.peg.34 and 0000000.0.peg.787.
- Octadecanoyl-ACP + 1-octadecanoyl-sn-glycerol 3-phosphate -> ACP + 1,2-dioctadecanoyl-sn-glycerol 3-phosphate in the cytosol. 1-octadecanoyl-sn-glycerol 3-phosphate O-acyltransferase (n-C18:0) (EC 2.3.1.51), encoded by 0000000.0.peg.1511.
- Palmitoyl-CoA + Glycerol-3-phosphate -> 1-hexadecanoyl-sn-glycerol 3-phosphate + CoA in the cytosol. palmitoyl-glycerol-3-phosphate O-acyltransferase (EC 2.3.1.15), encoded by 0000000.0.peg.34 and 0000000.0.peg.787.
- Tetradecenoyl-ACP + Glycerol-3-phosphate -> ACP + 1-tetradec-7-enoyl-sn-glycerol 3-phosphate in the cytosol. glycerol-3-phosphate acyltransferase (C14:1) (EC 2.3.1.15), encoded by 0000000.0.peg.34 and 0000000.0.peg.787.
- Tetradecenoyl-ACP + 1-tetradec-7-enoyl-sn-glycerol 3-phosphate -> ACP + 1,2-ditetradec-7-enoyl-sn-glycerol 3-phosphate in the cytosol. 1-tetradec-7-enoyl-sn-glycerol 3-phosphate O-acyltransferase (n-C14:1) (EC 2.3.1.51), encoded by 0000000.0.peg.1511.
- 1,2-Diacyl-sn-glycerol ditetradec-7-enoyl + ATP <-> ADP + 1,2-ditetradec-7-enoyl-sn-glycerol 3-phosphate in the cytosol. diacylglycerol kinase (n-C14:1) (EC 2.7.1.107), encoded by 0000000.0.peg.896.
- 1,2-ditetradec-7-enoyl-sn-glycerol 3-phosphate + CTP <-> PPi + CDP-1,2-ditetradec-7-enoylglycerol in the cytosol. CDP-diacylglycerol synthetase (n-C14:1) (EC 2.7.7.41), encoded by 0000000.0.peg.247.
- Glycerol-3-phosphate + Dodecanoyl-ACP -> 1-dodecanoyl-sn-glycerol 3-phosphate + ACP in the cytosol. glycerol-3-phosphate acyltransferase (C12:0) (EC 2.3.1.15), encoded by 0000000.0.peg.34 and 0000000.0.peg.787.
- 1-dodecanoyl-sn-glycerol 3-phosphate + Dodecanoyl-ACP -> 1,2-didodecanoyl-sn-glycerol 3-phosphate + ACP in the cytosol. 1-tetradecanoyl-sn-glycerol 3-phosphate O-acyltransferase (n-C12:0) (EC 2.3.1.51), encoded by 0000000.0.peg.1511.
- ATP + 1,2-Diacyl-sn-glycerol didodecanoyl <-> 1,2-didodecanoyl-sn-glycerol 3-phosphate + ADP in the cytosol. diacylglycerol kinase (n-C12:0) (EC 2.7.1.107), encoded by 0000000.0.peg.896.
- 1,2-didodecanoyl-sn-glycerol 3-phosphate + CTP <-> PPi + CDP-1,2-didodecanoylglycerol in the cytosol. CDP-diacylglycerol synthetase (n-C12:0) (EC 2.7.7.41), encoded by 0000000.0.peg.247.
- Succinylbenzoyl-CoA -> 1-4-Dihydroxy-2-naphthoate + CoA in the cytosol. O-Succinylbenzoyl-CoA 1,4-dihydroxy-2-naphthoate-lyase (EC 4.1.3.36), encoded by 0000000.0.peg.0.
- 1,2-Dianteisoheptadecanoyl-sn-glycerol + UDP-glucose <-> UDP + Monoglucosyl-1,2 dianteisoheptadecanoylglycerol in the cytosol. anteisoheptadecanoyl-UDP-glucosyltransferase (monoglucosyl), encoded by 0000000.0.peg.0.
- Monoglucosyl-1,2 dianteisoheptadecanoylglycerol + UDP-glucose <-> UDP + Diglucosyl-1,2 dianteisoheptadecanoylglycerol in the cytosol. anteisoheptadecanoyl-UDP-glucosyltransferase (diglucosyl), encoded by 0000000.0.peg.0.
- Diglucosyl-1,2 dianteisoheptadecanoylglycerol + 24 CDPglycerol <-> Anteisoheptadecanoyllipoteichoic acid (n=24), linked, unsubstituted + 24 CMP in the cytosol. anteisoheptadecanoyl-lipoteichoic acid synthesis (n=24), linked, unsubstituted (EC 2.7.8.12), encoded by 0000000.0.peg.0.
- 24 UDP-N-acetylglucosamine + Anteisoheptadecanoyllipoteichoic acid (n=24), linked, unsubstituted <-> 24 UDP + Anteisoheptadecanoyllipoteichoic acid (n=24), linked, N-acetyl-D-glucosamine in the cytosol. anteisoheptadecanoyl-lipoteichoic acid synthesis (n=24), linked, N-acetylglucosamine substituted (EC 2.7.8.-), encoded by 0000000.0.peg.0.
- 24 UDP-glucose + Anteisoheptadecanoyllipoteichoic acid (n=24), linked, unsubstituted <-> Anteisoheptadecanoyllipoteichoic acid (n=24), linked, glucose substituted + 24 UDP in the cytosol. anteisoheptadecanoyl-lipoteichoic acid synthesis (n=24), linked, glucose substituted (EC 2.4.1.52), encoded by 0000000.0.peg.0.
- 24 ATP + Anteisoheptadecanoyllipoteichoic acid (n=24), linked, unsubstituted + 24 D-Alanine -> Anteisoheptadecanoyllipoteichoic acid (n=24), linked, D-alanine substituted + 24 AMP + 24 PPi in the cytosol. anteisoheptadecanoyl-lipoteichoic acid synthesis (n=24), unlinked, D-alanine substituted, encoded by 0000000.0.peg.2304.
- UDP-glucose + 1,2-Diisoheptadecanoyl-sn-glycerol <-> Monoglucosyl-1,2 diisoheptadecanoylglycerol + UDP in the cytosol. isoheptadecanoyl-UDP-glucosyltransferase (monoglucosyl), encoded by 0000000.0.peg.0.
- Monoglucosyl-1,2 diisoheptadecanoylglycerol + UDP-glucose <-> UDP + Diglucosyl-1,2 diisoheptadecanoylglycerol in the cytosol. isoheptadecanoyl-UDP-glucosyltransferase (diglucosyl), encoded by 0000000.0.peg.0.
- Diglucosyl-1,2 diisoheptadecanoylglycerol + 24 CDPglycerol <-> Isoheptadecanoyllipoteichoic acid (n=24), linked, unsubstituted + 24 CMP in the cytosol. isoheptadecanoyl-lipoteichoic acid synthesis (n=24), linked, unsubstituted (EC 2.7.8.12), encoded by 0000000.0.peg.0.
- Isoheptadecanoyllipoteichoic acid (n=24), linked, unsubstituted + 24 UDP-N-acetylglucosamine <-> Isoheptadecanoyllipoteichoic acid (n=24), linked, N-acetyl-D-glucosamine + 24 UDP in the cytosol. isoheptadecanoyl-lipoteichoic acid synthesis (n=24), linked, N-acetylglucosamine substituted (EC 2.7.8.-), encoded by 0000000.0.peg.0.
- Isoheptadecanoyllipoteichoic acid (n=24), linked, unsubstituted + 24 UDP-glucose <-> 24 UDP + Isoheptadecanoyllipoteichoic acid (n=24), linked, glucose substituted in the cytosol. isoheptadecanoyl-lipoteichoic acid synthesis (n=24), linked, glucose substituted (EC 2.4.1.52), encoded by 0000000.0.peg.0.
- 24 ATP + Isoheptadecanoyllipoteichoic acid (n=24), linked, unsubstituted + 24 D-Alanine -> 24 AMP + 24 PPi + Isoheptadecanoyllipoteichoic acid (n=24), linked, D-alanine substituted in the cytosol. isoheptadecanoyl-lipoteichoic acid synthesis (n=24), unlinked, D-alanine substituted, encoded by 0000000.0.peg.2304.
- 1,2-Diacyl-sn-glycerol dioctadecanoyl + UDP-glucose <-> UDP + Monoglucosyl-1,2 distearoylglycerol in the cytosol. stearoyl-UDP-glucosyltransferase (monoglucosyl), encoded by 0000000.0.peg.0.
- UDP-glucose + Monoglucosyl-1,2 distearoylglycerol <-> UDP + Diglucosyl-1,2 distearoylglycerol in the cytosol. stearoyl-UDP-glucosyltransferase (diglucosyl), encoded by 0000000.0.peg.0.
- Diglucosyl-1,2 distearoylglycerol + 24 CDPglycerol <-> Stearoyllipoteichoic acid (n=24), linked, unsubstituted + 24 CMP in the cytosol. stearoyl-lipoteichoic acid synthesis (n=24), linked, unsubstituted (EC 2.7.8.12), encoded by 0000000.0.peg.0.
- Stearoyllipoteichoic acid (n=24), linked, unsubstituted + 24 UDP-N-acetylglucosamine <-> 24 UDP + Stearoyllipoteichoic acid (n=24), linked, N-acetyl-D-glucosamine in the cytosol. stearoyl-lipoteichoic acid synthesis (n=24), linked, N-acetylglucosamine substituted (EC 2.7.8.-), encoded by 0000000.0.peg.0.
- Stearoyllipoteichoic acid (n=24), linked, unsubstituted + 24 UDP-glucose <-> 24 UDP + Stearoyllipoteichoic acid (n=24), linked, glucose substituted in the cytosol. stearoyl-lipoteichoic acid synthesis (n=24), linked, glucose substituted (EC 2.4.1.52), encoded by 0000000.0.peg.0.
- 24 ATP + Stearoyllipoteichoic acid (n=24), linked, unsubstituted + 24 D-Alanine -> Stearoyllipoteichoic acid (n=24), linked, D-alanine substituted + 24 AMP + 24 PPi in the cytosol. stearoyl-lipoteichoic acid synthesis (n=24), unlinked, D-alanine substituted, encoded by 0000000.0.peg.2304.
- H2O + 30 UDP-N-acetyl-D-galactosamine + 30 UDP-glucose <-> 30 UMP + 30 UDP + tcam in the cytosol. TECA4S, encoded by 0000000.0.peg.0.
- N-Acetyl-beta-D-mannosaminyl-1,4-N-acetyl-D- glucosaminyldiphosphoundecaprenol + 45 CDPglycerol <-> Prenol-45n teichoic acid + 45 CMP in the cytosol. CDP-glycerol:poly(glycerophosphate) glycerophosphotransferase (EC 2.7.8.12), encoded by 0000000.0.peg.0.
- Prenol-45n teichoic acid + 45 UDP-glucose <-> 45 UDP + Prenol-45n teichoic acid-glucose substituted in the cytosol. Poly(glycerol-phosphate) alpha-glucosyltransferase (EC 2.4.1.52), encoded by 0000000.0.peg.0.
- 45 ATP + Prenol-45n teichoic acid + 45 D-Alanine -> 45 AMP + Prenol-45n teichoic acid-alanine substituted + 45 PPi in the cytosol. D-alanine-poly(phosphoribitol) ligase (EC 6.1.1.13), encoded by 0000000.0.peg.2035 and 0000000.0.peg.2037 and 0000000.0.peg.2304 and 0000000.0.peg.2334.
- H2O + 5-Hydroxyisourate -> CO2 + (R)-Allantoin in the cytosol. rxn04132, encoded by 0000000.0.peg.0.
- H2O + 5-Hydroxyisourate -> Allantoin + CO2 in the cytosol. rxn04133, encoded by 0000000.0.peg.0.
- H+ + Malonyl-acyl-carrierprotein- + 6-methyl-heptanoyl-ACP -> 8-methyl-3-oxo-nonanoyl-ACP + ACP + CO2 in the cytosol. 6-methyl-heptanoyl-ACP:malonyl-[acyl-carrier-protein] C-acyltransferase (decarboxylating) (EC 2.3.1.0), encoded by 0000000.0.peg.387 and 0000000.0.peg.392.
- 8-methyl-3-oxo-nonanoyl-ACP + H+ + NADPH <-> 8-methyl-3-hydroxy-nonanoyl-ACP + NADP in the cytosol. 8-methyl-3-oxo-nonanoyl-ACP:NADP+ oxidoreductase (EC 1.1.1.0), encoded by 0000000.0.peg.391.
- 8-methyl-3-hydroxy-nonanoyl-ACP <-> 8-methyl-trans-non-2-enoyl-ACP + H2O in the cytosol. 8-methyl-3-hydroxy-nonanoyl-ACP hydro-lyase (EC 4.2.1.0), encoded by 0000000.0.peg.394.
- gly-asn-L + H2O <-> L-Asparagine + Glycine in the cytosol. aminopeptidase, encoded by 0000000.0.peg.1004 or 0000000.0.peg.175.
- H2O + Gly-Gln <-> L-Glutamine + Glycine in the cytosol. aminopeptidase (EC 3.4.13.18), encoded by 0000000.0.peg.1004 or 0000000.0.peg.175.
- H2O + L-alanylglycine <-> L-Alanine + Glycine in the cytosol. aminopeptidase (EC 3.4.13.18), encoded by 0000000.0.peg.1004 or 0000000.0.peg.175.
- H2O + gly-glu-L <-> L-Glutamate + Glycine in the cytosol. aminopeptidase, encoded by 0000000.0.peg.1004 or 0000000.0.peg.175.
- 10-Formyltetrahydrofolate + ATP + L-Glutamate -> H+ + Phosphate + ADP + 10-Formyl-THF-L-glutamate in the cytosol. 10-Formyltetrahydrofolate:L-glutamate ligase (ADP-forming) (EC 6.3.2.17), encoded by 0000000.0.peg.184 or 0000000.0.peg.275.
- 4-Hydroxy-L-glutamate + 2-Oxoglutarate <-> 4-Hydroxy-2-oxoglutarate + L-Glutamate in the cytosol. 4-Hydroxy-L-glutamate:2-oxoglutarate aminotransferase (EC 2.6.1.23), encoded by 0000000.0.peg.1438 or 0000000.0.peg.1868.
- H2O + ala-L-glu-L <-> L-Glutamate + L-Alanine in the cytosol. aminopeptidase, encoded by 0000000.0.peg.1004 or 0000000.0.peg.175.
- H2O + ala-L-asp-L <-> L-Aspartate + L-Alanine in the cytosol. aminopeptidase (EC 3.4.13.18), encoded by 0000000.0.peg.1004 or 0000000.0.peg.175.
- H2O + Ala-Gln <-> L-Glutamine + L-Alanine in the cytosol. aminopeptidase (EC 3.4.13.18), encoded by 0000000.0.peg.1004 or 0000000.0.peg.175.
- H2O + Ala-His <-> L-Histidine + L-Alanine in the cytosol. aminopeptidase (EC 3.4.13.18), encoded by 0000000.0.peg.1004 or 0000000.0.peg.175.
- H2O + Ala-Leu <-> L-Leucine + L-Alanine in the cytosol. aminopeptidase (EC 3.4.13.18), encoded by 0000000.0.peg.1004 or 0000000.0.peg.175.
- H+ + H2O + met-L-ala-L <-> L-Methionine + L-Alanine in the cytosol. aminopeptidase, encoded by 0000000.0.peg.1004 or 0000000.0.peg.175.
- H2O + ala-L-Thr-L <-> L-Threonine + L-Alanine in the cytosol. aminopeptidase, encoded by 0000000.0.peg.1004 or 0000000.0.peg.175.
- Gly-Met + H2O <-> L-Methionine + Glycine in the cytosol. aminopeptidase (EC 3.4.13.18), encoded by 0000000.0.peg.1004 or 0000000.0.peg.175.
- Gly-Cys + H2O <-> L-Cysteine + Glycine in the cytosol. Gly-Cys aminopeptidase (EC 3.4.11.2), encoded by 0000000.0.peg.1004 or 0000000.0.peg.175.
- Gly-Leu + H2O <-> L-Leucine + Glycine in the cytosol. Gly-Leu aminopeptidase (EC 3.4.11.2), encoded by 0000000.0.peg.1004 or 0000000.0.peg.175.
- gly-asp-L + H2O <-> L-Aspartate + Glycine in the cytosol. aminopeptidase (EC 3.4.13.18), encoded by 0000000.0.peg.1004 or 0000000.0.peg.175.
- Gly-Phe + H2O <-> L-Phenylalanine + Glycine in the cytosol. Gly-Phe aminopeptidase (EC 3.4.11.2), encoded by 0000000.0.peg.1004 or 0000000.0.peg.175.
- H2O + Gly-Tyr <-> L-Tyrosine + Glycine in the cytosol. Gly-Try aminopeptidase (EC 3.4.11.2), encoded by 0000000.0.peg.1004 or 0000000.0.peg.175.
- ATP + 1-deoxy-D-xylulose5-phosphate + L-Tyrosine + L-Cysteine -> 4-Hydroxy-benzylalcohol + AMP + 4-Methyl-5--2-phosphoethyl-thiazole + L-Alanine + H2O + CO2 + PPi in the cytosol. thiazole phosphate synthesis, encoded by 0000000.0.peg.2262.
- H2S2O3 + trdrd + O-Acetyl-L-serine <-> trdox + L-Cysteine + Sulfite + Acetate in the cytosol. cysteine synthase (Thiosulfate) (EC 2.5.1.47), encoded by 0000000.0.peg.2068.
- Succinate + Cystathionine <-> L-Cysteine + O-Succinyl-L-homoserine in the cytosol. O-Succinyl-L-homoserine succinate-lyase (adding cysteine) (EC 2.5.1.48), encoded by 0000000.0.peg.1422.
- H2O + Arbutin-6P <-> D-glucose-6-phosphate + Quinol in the cytosol. Arbutin 6-phosphate glucohydrolase (EC 3.2.1.86), encoded by 0000000.0.peg.2147 or 0000000.0.peg.287 or 0000000.0.peg.539.
- H2O + cellobiose 6-phoshate <-> D-Glucose + D-glucose-6-phosphate in the cytosol. 6-Phospho-beta-D-glucosyl-(1,4)-D-gluxose glucohydrolase (EC 3.2.1.86), encoded by 0000000.0.peg.2147 or 0000000.0.peg.287 or 0000000.0.peg.539.
- Maltose + Maltohexaose <-> D-Glucose + Maltoheptaose in the cytosol. Amylomaltase (maltohexaose) (EC 2.4.1.25), encoded by 0000000.0.peg.1973.
- beta-Methylglucoside + H2O <-> D-Glucose + Methanol in the cytosol. beta-glucosidase (EC 3.2.1.21), encoded by 0000000.0.peg.1893 or 0000000.0.peg.250.
- H2O + alpha-Methyl-D-glucoside <-> D-Glucose + Methanol in the cytosol. beta-glucosidase (methyl-alpha-D-glucoside) (EC 3.2.1.21), encoded by 0000000.0.peg.1893 or 0000000.0.peg.250.
- H2O + LACT <-> D-Glucose + Galactose in the cytosol. Lactose galactohydrolase (EC 3.2.1.108), encoded by 0000000.0.peg.602.
- H+ + Phosphate + Maltoheptaose <-> Glucose-1-phosphate + Maltohexaose in the cytosol. Maltodextrin phosphorylase (maltoheptaose), encoded by 0000000.0.peg.1972.
- H+ + Phosphate + Glycogen <-> Glucose-1-phosphate + glycogen(n-1) in the cytosol. cpd00155 phosphorylase (EC 2.4.1.1), encoded by 0000000.0.peg.1972.
- H+ + Phosphate + Maltohexaose <-> Glucose-1-phosphate + Maltopentaose in the cytosol. Maltodextrin phosphorylase (maltohexaose), encoded by 0000000.0.peg.1972.
- H+ + Phosphate + Maltopentaose <-> Glucose-1-phosphate + Maltotetraose in the cytosol. Maltodextrin phosphorylase (maltopentaose), encoded by 0000000.0.peg.1972.
- ADPglucose + glycogen(n-1) <-> ADP + Glycogen in the cytosol. glycogen synthase (ADPGlc) (EC 2.4.1.21), encoded by 0000000.0.peg.1042.
- H2O + Salicin-6P <-> D-glucose-6-phosphate + Saligenin in the cytosol. Salicin 6-phosphate glucohydrolase (EC 3.2.1.86), encoded by 0000000.0.peg.2147 or 0000000.0.peg.287 or 0000000.0.peg.539.
- D-glucose-6-phosphate <-> D-fructose-6-phosphate in the cytosol. D-Glucose-6-phosphate ketol-isomerase (EC 5.3.1.9), encoded by 0000000.0.peg.1940.
- ATP + D-Fructose <-> D-fructose-6-phosphate + ADP in the cytosol. ATP:D-fructose 6-phosphotransferase (EC 2.7.1.1), encoded by 0000000.0.peg.1605.
- D-mannose-6-phosphate <-> D-fructose-6-phosphate in the cytosol. D-Mannose-6-phosphate ketol-isomerase (EC 5.3.1.8), encoded by 0000000.0.peg.682.
- NAD + D-mannitol-1-phosphate <-> H+ + D-fructose-6-phosphate + NADH in the cytosol. D-Mannitol-1-phosphate:NAD+ 5-oxidoreductase (EC 1.1.1.17), encoded by 0000000.0.peg.368.
- Anteisopentadecanoyllipoteichoic acid (n=24), linked, unsubstituted + H+ + 24 ATP + 24 D-Alanine -> 24 AMP + 24 PPi + Anteisopentadecanoyllipoteichoic acid (n=24), linked, D-alanine substituted in the cytosol. anteisopentadecanoyl-lipoteichoic acid synthesis (n=24), unlinked, D-alanine substituted, encoded by 0000000.0.peg.2304.
- H+ + ALCTT -> CO2 + ACTN in the cytosol. 2-Acetolactate carboxy-lyase (EC 4.1.1.5), encoded by 0000000.0.peg.1297.
- H+ + AMP + Triphosphate <-> PPi + ADP in the cytosol. adenylate kinase (Inorganic triphosphate) (EC 2.7.4.3), encoded by 0000000.0.peg.218.
- H+ + 12-methyl-tridecanoyl-ACP + Malonyl-acyl-carrierprotein- -> ACP + CO2 + 14-methyl-3-oxo-pentadecanoyl-ACP in the cytosol. 12-methyl-tridecanoyl-ACP:malonyl-[acyl-carrier-protein] C-acyltransferase (decarboxylating) (EC 2.3.1.0), encoded by 0000000.0.peg.387 and 0000000.0.peg.392.
- H+ + 14-methyl-3-oxo-pentadecanoyl-ACP + NADPH <-> NADP + 14-methyl-3-hydroxy-pentadecanoyl-ACP in the cytosol. 14-methyl-3-oxo-pentadecanoyl-ACP:NADP+ oxidoreductase (EC 1.1.1.0), encoded by 0000000.0.peg.391.
- 14-methyl-3-hydroxy-pentadecanoyl-ACP <-> 14-methyl-trans-pentadec-2-enoyl-ACP + H2O in the cytosol. 14-methyl-3-hydroxy-pentadecanoyl-ACP hydro-lyase (EC 4.2.1.0), encoded by 0000000.0.peg.394.
- trdrd + H2O2 -> trdox + 2 H2O in the cytosol. hydrogen peroxide reductase (thioredoxin) (EC 1.11.1.-), encoded by 0000000.0.peg.1656 or 0000000.0.peg.1787.
- Dihydrolipoamide + NAD <-> Lipoamide + H+ + NADH in the cytosol. Dihydrolipoamide:NAD+ oxidoreductase (EC 1.8.1.4), encoded by 0000000.0.peg.1077.
- ATP + NH3 + Undecaprenyl-diphospho-N-acetylmuramoyl--N-acetylglucosamine-L-ala-D-glu-meso-2-6-diaminopimeloyl-D-ala-D-ala -> H+ + Phosphate + Undecaprenyl-diphospho-N-acetylmuramoyl-(N-acetylglucosamine)-L-alanyl-D-glutaminyl-meso-2,6-diaminopimeloyl-D-alanyl-D-alanine + ADP in the cytosol. Undecaprenyl-diphospho-N-acetylmuramoyl-(N-acetylglucosamine)- (EC 6.3.1.2), encoded by 0000000.0.peg.467.
- Isotetradecanoyllipoteichoic acid (n=24), linked, unsubstituted + 24 ATP + 24 D-Alanine -> 24 AMP + Isotetradecanoyllipoteichoic acid (n=24), linked, D-alanine substituted + 24 PPi in the cytosol. isotetradecanoyl-lipoteichoic acid synthesis (n=24), unlinked, D-alanine substituted, encoded by 0000000.0.peg.2304.
- GMP + dATP <-> dADP + GDP in the cytosol. guanylate kinase (GMP:dATP) (EC 2.7.4.8), encoded by 0000000.0.peg.1621.
- TTP + NAD <-> NADP + dTDP in the cytosol. NAD kinase (dTTP) (EC 2.7.1.23), encoded by 0000000.0.peg.1017.
- pendp + Isopentenyldiphosphate -> all-trans-Hexaprenyl diphosphate + PPi in the cytosol. PPTT (EC 2.5.1.33), encoded by 0000000.0.peg.1119.
- all-trans-Hexaprenyl diphosphate + Isopentenyldiphosphate -> all-trans-Heptaprenyl diphosphate + PPi in the cytosol. trans-hexaprenyltranstransferase (EC 2.5.1.30), encoded by 0000000.0.peg.1119.
- Isopentenyldiphosphate + all-trans-Heptaprenyl diphosphate -> Farnesylfarnesylgeraniol + PPi in the cytosol. rxn12008 (EC 2.5.1.-), encoded by 0000000.0.peg.1119.
- Myristoyllipoteichoic acid (n=24), linked, unsubstituted + 24 ATP + 24 D-Alanine -> Myristoyllipoteichoic acid (n=24), linked, D-alanine substituted + 2 H+ + 24 AMP + 24 PPi in the cytosol. myristoyl-lipoteichoic acid synthesis (n=24), unlinked, D-alanine substituted, encoded by 0000000.0.peg.2304.
- ALCTT <-> 2-Oxo-3-hydroxyisovalerate in the cytosol. 2-Acetolactate methylmutase (EC 5.4.99.3), encoded by 0000000.0.peg.2284.
- 24 ATP + Isohexadecanoyllipoteichoic acid (n=24), linked, unsubstituted + 24 D-Alanine -> 24 AMP + 24 PPi + Isohexadecanoyllipoteichoic acid (n=24), linked, D-alanine substituted in the cytosol. isohexadecanoyl-lipoteichoic acid synthesis (n=24), unlinked, D-alanine substituted, encoded by 0000000.0.peg.2304.
- H+ + Malonyl-acyl-carrierprotein- + 4-methyl-pentanoyl-ACP -> 6-methyl-3-oxo-heptanoyl-ACP + ACP + CO2 in the cytosol. 4-methyl-pentanoyl-ACP:malonyl-[acyl-carrier-protein] C-acyltransferase (decarboxylating) (EC 2.3.1.0), encoded by 0000000.0.peg.387 and 0000000.0.peg.392.
- 6-methyl-3-oxo-heptanoyl-ACP + H+ + NADPH <-> NADP + 6-methyl-3-hydroxy-heptanoyl-ACP in the cytosol. 6-methyl-3-oxo-heptanoyl-ACP:NADP+ oxidoreductase (EC 1.1.1.0), encoded by 0000000.0.peg.391.
- 6-methyl-3-hydroxy-heptanoyl-ACP <-> H2O + 6-methyl-trans-hept-2-enoyl-ACP in the cytosol. 6-methyl-3-hydroxy-heptanoyl-ACP hydro-lyase (EC 4.2.1.0), encoded by 0000000.0.peg.394.
- Palmitoyllipoteichoic acid (n=24), linked, unsubstituted + 24 ATP + 24 D-Alanine -> 24 AMP + 24 PPi + Palmitoyllipoteichoic acid (n=24), linked, D-alanine substituted in the cytosol. palmitoyl-lipoteichoic acid synthesis (n=24), unlinked, D-alanine substituted, encoded by 0000000.0.peg.2304.
- H+ + hexadecanoyl-acp + Malonyl-acyl-carrierprotein- -> ACP + CO2 + 3-Oxooctodecanoyl-ACP in the cytosol. 3-Oxooctodecanoyl-ACP:malonyl-[acyl-carrier-protein] C-acyltransferase (decarboxylating) (EC 2.3.1.0), encoded by 0000000.0.peg.387 and 0000000.0.peg.392.
- H+ + 3-Oxooctodecanoyl-ACP + NADPH <-> NADP + 3-Hydroxyoctodecanoyl-ACP in the cytosol. 3-Hydroxyoctodecanoyl-ACP:NADP+ oxidoreductase (EC 1.1.1.0), encoded by 0000000.0.peg.391.
- 3-Hydroxyoctodecanoyl-ACP <-> H2O + trans-Octodec-2-enoyl-ACP in the cytosol. trans-Octodec-2-enoyl-ACP hydro-lyase (EC 4.2.1.0), encoded by 0000000.0.peg.394.
- gly-pro-L + H2O -> H+ + L-Proline + Glycine in the cytosol. aminopeptidase, encoded by 0000000.0.peg.1004 or 0000000.0.peg.175.
- 8-methyl-nonanoyl-ACP + H+ + Malonyl-acyl-carrierprotein- -> ACP + 10-methyl-3-oxo-undecanoyl-ACP + CO2 in the cytosol. 8-methyl-nonanoyl-ACP:malonyl-[acyl-carrier-protein] C-acyltransferase (decarboxylating) (EC 2.3.1.0), encoded by 0000000.0.peg.387 and 0000000.0.peg.392.
- H+ + 10-methyl-3-oxo-undecanoyl-ACP + NADPH <-> NADP + 10-methyl-3-hydroxy-undecanoyl-ACP in the cytosol. 10-methyl-3-oxo-undecanoyl-ACP:NADP+ oxidoreductase (EC 1.1.1.0), encoded by 0000000.0.peg.391.
- 10-methyl-3-hydroxy-undecanoyl-ACP <-> H2O + 10-methyl-trans-undec-2-enoyl-ACP in the cytosol. 10-methyl-3-hydroxy-undecanoyl-ACP hydro-lyase (EC 4.2.1.0), encoded by 0000000.0.peg.394.
- ATP + AIR + H2CO3 -> 5'-Phosphoribosyl-4-carboxy-5-aminoimidazole + H+ + Phosphate + ADP in the cytosol. NCAIR synthetase and NCAIR mutase, encoded by 0000000.0.peg.49 and 0000000.0.peg.50.
- Isopentadecanoyllipoteichoic acid (n=24), linked, unsubstituted + 24 ATP + 24 D-Alanine -> 24 AMP + Isopentadecanoyllipoteichoic acid (n=24), linked, D-alanine substituted + 24 PPi in the cytosol. isopentadecanoyl-lipoteichoic acid synthesis (n=24), unlinked, D-alanine substituted, encoded by 0000000.0.peg.2304.
- ATP + NH3 + Undecaprenyl-diphospho-N-acetylmuramoyl-(N-acetylglucosamine)-L-alanyl-D-glutamyl-L-lysyl-D-alanyl-D-alanine -> H+ + Phosphate + Undecaprenyl-diphospho-N-acetylmuramoyl-(N-acetylglucosamine)-L-alanyl-D-glutaminyl-L-lysyl-D-alanyl-D-alanine + ADP in the cytosol. Undecaprenyl-diphospho-N-acetylmuramoyl-(N-acetylglucosamine)- (EC 6.3.1.2), encoded by 0000000.0.peg.467.
- H+ + Malonyl-acyl-carrierprotein- + 10-methyl-undecanoyl-ACP -> 12-methyl-3-oxo-tridecanoyl-ACP + ACP + CO2 in the cytosol. 10-methyl-undecanoyl-ACP:malonyl-[acyl-carrier-protein] C-acyltransferase (decarboxylating) (EC 2.3.1.0), encoded by 0000000.0.peg.387 and 0000000.0.peg.392.
- 12-methyl-3-oxo-tridecanoyl-ACP + H+ + NADPH <-> NADP + 12-methyl-3-hydroxy-tridecanoyl-ACP in the cytosol. 12-methyl-3-oxo-tridecanoyl-ACP:NADP+ oxidoreductase (EC 1.1.1.0), encoded by 0000000.0.peg.391.
- 12-methyl-3-hydroxy-tridecanoyl-ACP <-> H2O + 12-methyl-trans-tridec-2-enoyl-ACP in the cytosol. 12-methyl-3-hydroxy-tridecanoyl-ACP hydro-lyase (EC 4.2.1.0), encoded by 0000000.0.peg.394.
- Maltose + Acetyl-CoA -> Acetyl-maltose + CoA in the cytosol. Acetyl-CoA:maltose O-acetyltransferase (EC 2.3.1.79), encoded by 0000000.0.peg.70.
- H+ <-> H_b in the extracellular space. EX H, no gene assigned.
- S-Dihydroorotate + Menaquinone 8 -> Orotate + Menaquinol 8 in the cytosol. dihydroorotic acid (menaquinone-8) (EC 1.3.3.1), encoded by 0000000.0.peg.709 or (0000000.0.peg.891 and 0000000.0.peg.892).
- 2-Hydroxyethyl-ThPP + 2-Oxobutyrate <-> 2-Aceto-2-hydroxybutanoate + TPP in the cytosol. (S)-2-Aceto-2-hydroxybutanoate pyruvate-lyase (carboxylating) (EC 2.2.1.6), encoded by 0000000.0.peg.413 and 0000000.0.peg.414.
- ALCTT + TPP <-> 2-Hydroxyethyl-ThPP + Pyruvate in the cytosol. 2-Acetolactate pyruvate-lyase (carboxylating) (EC 2.2.1.6), encoded by 0000000.0.peg.413 and 0000000.0.peg.414.
- ATP + Holo-[carboxylase] + H2CO3 <-> H+ + Phosphate + Carboxybiotin-carboxyl-carrier protein + ADP in the cytosol. biotin-carboxyl-carrier-protein:carbon-dioxide ligase (ADP-forming) (EC 6.3.4.14), encoded by 0000000.0.peg.1778 and 0000000.0.peg.393 and 0000000.0.peg.395.
- Carboxybiotin-carboxyl-carrier protein + Acetyl-CoA <-> Holo-[carboxylase] + Malonyl-CoA in the cytosol. Acetyl-CoA:carbon-dioxide ligase (ADP-forming) (EC 6.4.1.2), encoded by 0000000.0.peg.396 and 0000000.0.peg.397.
- 2-Demethylmenaquinone 8 + S-Adenosyl-L-methionine -> H+ + S-Adenosyl-homocysteine + Menaquinone 8 in the cytosol. S-adenosylmethione:2-demethylmenaquinone methyltransferase, encoded by 0000000.0.peg.1471.
- H+ + S-Adenosyl-homocysteine + 5-Methyltetrahydropteroyltri-L-glutamate <-> Tetrahydropteroyltri-L-glutamate + S-Adenosyl-L-methionine in the cytosol. Methyltransferase (EC 2.1.1.-), encoded by 0000000.0.peg.545.